A KEGG organism pathway
Organism: Opitutus terrae (Prokaryotes > Bacteria > Verrucomicrobiota > Opitutus) (part 6 of 7)
Derived from the reference map by orthology, which does not show that the pathway is active here.

Further reactions
alpha-D-Glucose <=> beta-D-Glucose (R01602, EC 5.1.3.3). Catalysed by aldose 1-epimerase: Oter_1386.
beta-D-Glucose <=> beta-D-Glucose 6-phosphate. ATP + beta-D-Glucose <=> ADP + beta-D-Glucose 6-phosphate (R01600, EC 2.7.1.2). Catalysed by glucokinase: Oter_2895.
beta-D-Glucose <=> beta-D-Glucose 6-phosphate. Polyphosphate + beta-D-Glucose <=> Polyphosphate + beta-D-Glucose 6-phosphate (R02187, EC 2.7.1.63). Catalysed by polyphosphate glucokinase: Oter_0069.
CTP <=> CMP. CTP + H2O <=> CMP + Diphosphate (R00515, EC 3.6.1.-). Catalysed by nucleoside triphosphate pyrophosphatase: Oter_3755.
CMP <=> Cytidine. CMP + H2O <=> Cytidine + Orthophosphate (R00511, EC 3.1.3.5). Catalysed by 5'/3'-nucleotidase: Oter_2412.
Cytidine <=> Uridine. Cytidine + H2O <=> Uridine + Ammonia (R01878, EC 3.5.4.5). Catalysed by cytidine deaminase: Oter_2657.
Cytidine <=> Cytosine. Cytidine + Orthophosphate <=> Cytosine + alpha-D-Ribose 1-phosphate (R02296, EC 2.4.2.2). Catalysed by pyrimidine-nucleoside phosphorylase: Oter_1625, Oter_2567; purine/pyrimidine-nucleoside phosphorylase: Oter_1403.
CMP <=> Cytidine. ATP + Cytidine <=> ADP + CMP (R00513, EC 2.7.1.48). Catalysed by uridine kinase: Oter_2238.
CMP <=> Cytidine. UTP + Cytidine <=> UDP + CMP (R00516). Catalysed by uridine kinase: Oter_2238.
CMP <=> Cytidine. GTP + Cytidine <=> GDP + CMP (R00517, EC 2.7.1.48). Catalysed by uridine kinase: Oter_2238.
CMP <=> Cytidine. dATP + Cytidine <=> dADP + CMP (R01548). Catalysed by uridine kinase: Oter_2238.
CMP <=> Cytidine. dGTP + Cytidine <=> dGDP + CMP (R02091). Catalysed by uridine kinase: Oter_2238.
CMP <=> Cytidine. dCTP + Cytidine <=> dCDP + CMP (R02371). Catalysed by uridine kinase: Oter_2238.
CMP <=> Cytidine. dUTP + Cytidine <=> dUDP + CMP (R02372). Catalysed by uridine kinase: Oter_2238.
CDP <=> CMP. ATP + CMP <=> ADP + CDP (R00512, EC 2.7.4.25). Catalysed by CMP/dCMP kinase: Oter_2112.
dUDP <=> dUMP. ATP + dUMP <=> ADP + dUDP (R02098, EC 2.7.4.9). Catalysed by dTMP kinase: Oter_3327.
dUMP <=> dCMP. dCMP + H2O <=> dUMP + Ammonia (R01663, EC 3.5.4.12). Catalysed by dCMP deaminase: Oter_3632.
L-Lysine <=> (3S)-3,6-Diaminohexanoate (R00461, EC 5.4.3.2). Catalysed by lysine 2,3-aminomutase: Oter_1916.
Glutaconyl-1-CoA <=> Crotonoyl-CoA. Glutaconyl-1-CoA <=> Crotonoyl-CoA + CO2 (R03028, EC 1.3.8.6, 7.2.4.5). Catalysed by carboxybiotin decarboxylase: Oter_3311, Oter_3314.
L-Serine <=> 5,10-Methylenetetrahydromethanopterin. L-Serine + 5,6,7,8-Tetrahydromethanopterin <=> 5,10-Methylenetetrahydromethanopterin + Glycine + H2O (R09099, EC 2.1.2.1). Catalysed by glycine hydroxymethyltransferase: Oter_4027.
Chitin <=> N-Acetyl-D-glucosamine. Chitin + H2O <=> N-Acetyl-D-glucosamine + Chitin (R01206, EC 3.2.1.14). Catalysed by chitinase: Oter_3591.
Chitin <=> Chitobiose. Chitin + H2O <=> Chitobiose + Chitin (R02334, EC 3.2.1.14). Catalysed by chitinase: Oter_3591.
Chitobiose <=> N-Acetyl-D-glucosamine. Chitobiose + H2O <=> 2 N-Acetyl-D-glucosamine (R00022, EC 3.2.1.52). Catalysed by hexosaminidase: Oter_1005.
Chitobiose <=> N-Acetyl-alpha-D-glucosamine 1-phosphate. Chitobiose + Orthophosphate <=> N-Acetyl-D-glucosamine + N-Acetyl-alpha-D-glucosamine 1-phosphate (R09942, EC 2.4.1.280). Catalysed by N,N'-diacetylchitobiose phosphorylase: Oter_1744, Oter_2310, Oter_2312.
Uroporphyrinogen I <=> Coproporphyrinogen I. Uroporphyrinogen I <=> Coproporphyrinogen I + 4 CO2 (R04972, EC 4.1.1.37). Catalysed by uroporphyrinogen decarboxylase: Oter_2695, Oter_2886, Oter_2887.
Heme <=> Heme O. Heme + H2O + trans,trans-Farnesyl diphosphate <=> Heme O + Diphosphate (R07411, EC 2.5.1.141). Catalysed by heme o synthase: Oter_2075.
Heme O <=> Heme A. Heme O + H2O + 2 Acceptor <=> Heme A + 2 Reduced acceptor (R07412, EC 1.17.99.9). Catalysed by heme a synthase: Oter_2076.
Hydroxyproline <=> L-1-Pyrroline-3-hydroxy-5-carboxylate. Hydroxyproline + NAD+ <=> L-1-Pyrroline-3-hydroxy-5-carboxylate + NADH + H+ (R03291, EC 1.5.1.2). Catalysed by pyrroline-5-carboxylate reductase: Oter_3795, Oter_4060.
Hydroxyproline <=> L-1-Pyrroline-3-hydroxy-5-carboxylate. Hydroxyproline + NADP+ <=> L-1-Pyrroline-3-hydroxy-5-carboxylate + NADPH + H+ (R03293, EC 1.5.1.2). Catalysed by pyrroline-5-carboxylate reductase: Oter_3795, Oter_4060.
alpha-D-Ribose 1-phosphate <=> D-Ribose 5-phosphate (R01057, EC 5.4.2.2). Catalysed by phosphoglucomutase: Oter_3746.
UMP <=> UTP. UTP + H2O <=> UMP + Diphosphate (R00662, EC 3.6.1.-). Catalysed by nucleoside triphosphate pyrophosphatase: Oter_3755.
UMP <=> Uridine. UMP + H2O <=> Uridine + Orthophosphate (R00963, EC 3.1.3.5). Catalysed by 5'/3'-nucleotidase: Oter_2412.
UMP <=> Uracil. UMP + Diphosphate <=> Uracil + 5-Phospho-alpha-D-ribose 1-diphosphate (R00966, EC 2.4.2.9). Catalysed by uracil phosphoribosyltransferase: Oter_0832; pyrimidine operon attenuation protein / uracil phosphoribosyltransferase: Oter_2513.
UMP <=> Uridine. UTP + Uridine <=> UDP + UMP (R00967). Catalysed by uridine kinase: Oter_2238.
UMP <=> Uridine. GTP + Uridine <=> GDP + UMP (R00968, EC 2.7.1.48). Catalysed by uridine kinase: Oter_2238.
UMP <=> Uridine. ITP + Uridine <=> IDP + UMP (R00970). Catalysed by uridine kinase: Oter_2238.
UMP <=> Uridine. dGTP + Uridine <=> dGDP + UMP (R01880). Catalysed by uridine kinase: Oter_2238.
UMP <=> Uridine. dTTP + Uridine <=> dTDP + UMP (R02097). Catalysed by uridine kinase: Oter_2238.
UMP <=> Uridine. dCTP + Uridine <=> dCDP + UMP (R02327). Catalysed by uridine kinase: Oter_2238.
UMP <=> Uridine. dUTP + Uridine <=> dUDP + UMP (R02332). Catalysed by uridine kinase: Oter_2238.
Thiamin diphosphate <=> Thiamin monophosphate. Thiamin diphosphate + H2O <=> Thiamin monophosphate + Orthophosphate (R00615, EC 3.6.1.-). Catalysed by ribosome biogenesis GTPase / thiamine phosphate phosphatase: Oter_0731.
Thiamin diphosphate <=> Thiamin triphosphate. Thiamin diphosphate + ADP <=> Thiamin triphosphate + AMP (R11319, EC 2.7.4.3). Catalysed by adenylate kinase: Oter_1863.
Inositol 1-phosphate <=> myo-Inositol. Inositol 1-phosphate + H2O <=> myo-Inositol + Orthophosphate (R01185, EC 3.1.3.25). Catalysed by myo-inositol-1(or 4)-monophosphatase: Oter_0333, Oter_3177.
Triacylated phosphatidyl-myo-inositol monomannoside <=> Triacylated phosphatidyl-myo-inositol dimannoside. GDP-D-mannose + Triacylated phosphatidyl-myo-inositol monomannoside <=> GDP + Triacylated phosphatidyl-myo-inositol dimannoside (R12041, EC 2.4.1.346). Catalysed by phosphatidyl-myo-inositol dimannoside synthase: Oter_4017.
Phosphatidyl-myo-inositol monomannoside <=> Phosphatidyl-myo-inositol dimannoside. GDP-D-mannose + Phosphatidyl-myo-inositol monomannoside <=> GDP + Phosphatidyl-myo-inositol dimannoside (R12040, EC 2.4.1.346). Catalysed by phosphatidyl-myo-inositol dimannoside synthase: Oter_4017.
Menaquinone <=> Menaquinol. Menaquinone + H+ + NADH <=> Menaquinol + NAD+ (R02964, EC 1.6.5.2). Catalysed by NAD(P)H dehydrogenase (quinone): Oter_3119; NAD(P)H dehydrogenase (quinone): Oter_2234.
2-Polyprenyl-6-methoxy-1,4-benzoquinone <=> 2-Polyprenyl-3-methyl-6-methoxy-1,4-benzoquinone. 2-Polyprenyl-6-methoxy-1,4-benzoquinone + S-Adenosyl-L-methionine <=> 2-Polyprenyl-3-methyl-6-methoxy-1,4-benzoquinone + S-Adenosyl-L-homocysteine (R08774). Catalysed by demethylmenaquinone methyltransferase / 2-methoxy-6-polyprenyl-1,4-benzoquinol methylase: Oter_2653.
Links Ubiquinol and Ubiquinone. 2 Ubiquinol + Oxygen + 4 H+ <=> 2 Ubiquinone + 2 H2O + 4 H+ (R11325, EC 7.1.1.7). Catalysed by cytochrome bd ubiquinol oxidase subunit I: Oter_1448; cytochrome bd ubiquinol oxidase subunit II: Oter_1447.
meso-2,6-Diaminoheptanedioate <=> UDP-N-acetylmuramoyl-L-alanyl-gamma-D-glutamyl-meso-2,6-diaminopimelate. ATP + UDP-N-acetylmuramoyl-L-alanyl-D-glutamate + meso-2,6-Diaminoheptanedioate <=> ADP + Orthophosphate + UDP-N-acetylmuramoyl-L-alanyl-gamma-D-glutamyl-meso-2,6-diaminopimelate (R02788, EC 6.3.2.13). Catalysed by UDP-N-acetylmuramoyl-L-alanyl-D-glutamate--2,6-diaminopimelate ligase: Oter_2629.
UDP-N-acetylmuramoyl-L-alanyl-gamma-D-glutamyl-meso-2,6-diaminopimelate <=> UDP-N-acetylmuramoyl-L-alanyl-D-glutamyl-6-carboxy-L-lysyl-D-alanyl-D-alanine. ATP + UDP-N-acetylmuramoyl-L-alanyl-gamma-D-glutamyl-meso-2,6-diaminopimelate + D-Alanyl-D-alanine <=> ADP + Orthophosphate + UDP-N-acetylmuramoyl-L-alanyl-D-glutamyl-6-carboxy-L-lysyl-D-alanyl-D-alanine (R04617, EC 6.3.2.10). Catalysed by UDP-N-acetylmuramoyl-tripeptide--D-alanyl-D-alanine ligase: Oter_2630.
UDP-N-acetylmuramoyl-L-alanyl-D-glutamyl-6-carboxy-L-lysyl-D-alanyl-D-alanine <=> Undecaprenyl-diphospho-N-acetylmuramoyl-L-alanyl-D-glutamyl-meso-2,6-diaminopimeloyl-D-alanyl-D-alanine. UDP-N-acetylmuramoyl-L-alanyl-D-glutamyl-6-carboxy-L-lysyl-D-alanyl-D-alanine + di-trans,poly-cis-Undecaprenyl phosphate <=> UMP + Undecaprenyl-diphospho-N-acetylmuramoyl-L-alanyl-D-glutamyl-meso-2,6-diaminopimeloyl-D-alanyl-D-alanine (R05630, EC 2.7.8.13). Catalysed by phospho-N-acetylmuramoyl-pentapeptide-transferase: Oter_2632.
Undecaprenyl-diphospho-N-acetylmuramoyl-L-alanyl-D-glutamyl-meso-2,6-diaminopimeloyl-D-alanyl-D-alanine <=> Undecaprenyl-diphospho-N-acetylmuramoyl-(N-acetylglucosamine)-L-alanyl-D-glutamyl-meso-2,6-diaminopimeloyl-D-alanyl-D-alanine. Undecaprenyl-diphospho-N-acetylmuramoyl-L-alanyl-D-glutamyl-meso-2,6-diaminopimeloyl-D-alanyl-D-alanine + UDP-N-acetyl-alpha-D-glucosamine <=> Undecaprenyl-diphospho-N-acetylmuramoyl-(N-acetylglucosamine)-L-alanyl-D-glutamyl-meso-2,6-diaminopimeloyl-D-alanyl-D-alanine + UDP (R05032, EC 2.4.1.227). Catalysed by UDP-N-acetylglucosamine--N-acetylmuramyl-(pentapeptide) pyrophosphoryl-undecaprenol N-acetylglucosamine transferase: Oter_2636.
Sucrose <=> D-Glucose + D-Fructose. Sucrose + H2O <=> D-Fructose + D-Glucose (R00801, EC 3.2.1.20). Catalysed by alpha-glucosidase: Oter_0169, Oter_3217.
Cellobiose <=> D-Glucose. Cellobiose + H2O <=> 2 D-Glucose (R00306, EC 3.2.1.21). Catalysed by beta-glucosidase: Oter_0270, Oter_0817, Oter_1375, Oter_2190, Oter_3219, Oter_3351; beta-glucosidase: Oter_3623.
Cellobiose <=> D-Glucose 1-phosphate. Cellobiose + Orthophosphate <=> D-Glucose 1-phosphate + D-Glucose (R00952, EC 2.4.1.20). Catalysed by cellobiose phosphorylase: Oter_1745.
Cellulose <=> Cellodextrin. Cellulose + H2O <=> Cellulose + Cellodextrin (R11307, EC 3.2.1.4). Catalysed by endoglucanase: Oter_0119, Oter_0987, Oter_1089, Oter_2124, Oter_2743, Oter_3093, Oter_3130, Oter_3317.
Cellodextrin <=> Cellobiose. Cellodextrin + (n-2) H2O <=> (n-2) D-Glucose + Cellobiose (R02887, EC 3.2.1.21). Catalysed by beta-glucosidase: Oter_0270, Oter_0817, Oter_1375, Oter_2190, Oter_3219, Oter_3351; beta-glucosidase: Oter_3623.
Cellodextrin <=> Cellobiose (R11308, EC 3.2.1.4). Catalysed by endoglucanase: Oter_0119, Oter_0987, Oter_1089, Oter_2124, Oter_2743, Oter_3093, Oter_3130, Oter_3317.
beta-D-Glucoside <=> D-Glucose. beta-D-Glucoside + H2O <=> D-Glucose + ROH (R03527, EC 3.2.1.21). Catalysed by beta-glucosidase: Oter_0270, Oter_0817, Oter_1375, Oter_2190, Oter_3219, Oter_3351; beta-glucosidase: Oter_3623.
D-Glucuronolactone <=> D-Glucarate. D-Glucuronolactone + NAD+ + 2 H2O <=> D-Glucarate + NADH + H+ (R02957, EC 1.2.1.3). Catalysed by aldehyde dehydrogenase (NAD+): Oter_1695.
L-Xylulose <=> L-Xylulose 1-phosphate. ATP + L-Xylulose <=> ADP + L-Xylulose 1-phosphate (R01902, EC 2.7.1.5). Catalysed by rhamnulokinase: Oter_1300.
L-Arabinose <=> L-Ribulose (R01761, EC 5.3.1.4). Catalysed by L-arabinose isomerase: Oter_1382.
O-Succinyl-L-homoserine <=> 2-Oxobutanoate. O-Succinyl-L-homoserine + H2O <=> 2-Oxobutanoate + Succinate + Ammonia (R00999, EC 2.5.1.48). Catalysed by cystathionine gamma-synthase: Oter_1496, Oter_2878.
O-Succinyl-L-homoserine <=> L-Homocysteine. O-Succinyl-L-homoserine + Hydrogen sulfide <=> L-Homocysteine + Succinate (R01288, EC 2.5.1.48). Catalysed by cystathionine gamma-synthase: Oter_1496, Oter_2878.
Indole-3-acetaldehyde <=> Indole-3-acetate. Indole-3-acetaldehyde + NAD+ + H2O <=> Indole-3-acetate + NADH + H+ (R02678, EC 1.2.1.3). Catalysed by aldehyde dehydrogenase (NAD+): Oter_1695.
Phenylacetyl-CoA <=> Phenylacetic acid. Phenylacetyl-CoA + H2O <=> Phenylacetic acid + CoA (R09840, EC 3.1.2.-). Catalysed by acyl-CoA thioesterase: Oter_2154.
Nicotinate D-ribonucleotide <=> Nicotinate. Nicotinate D-ribonucleotide + Diphosphate + ADP + Orthophosphate <=> Nicotinate + 5-Phospho-alpha-D-ribose 1-diphosphate + ATP + H2O + H+ (R01724, EC 6.3.4.21). Catalysed by nicotinate phosphoribosyltransferase: Oter_1046, Oter_3666.
Nicotinate <=> Nicotinamide. Nicotinamide + H2O <=> Nicotinate + Ammonia (R01268, EC 3.5.1.19). Catalysed by nicotinamidase/pyrazinamidase: Oter_1042, Oter_4507.
Nicotinate D-ribonucleotide <=> Deamino-NAD+. Deamino-NAD+ + H2O <=> AMP + Nicotinate D-ribonucleotide (R03004, EC 3.6.1.22). Catalysed by NAD+ diphosphatase: Oter_2170.
Nicotinate D-ribonucleotide <=> Nicotinate D-ribonucleoside. Nicotinate D-ribonucleotide + H2O <=> Nicotinate D-ribonucleoside + Orthophosphate (R03346, EC 3.1.3.5). Catalysed by 5'/3'-nucleotidase: Oter_2412.
NAD+ <=> NADP+. ATP + NAD+ <=> ADP + NADP+ (R00104, EC 2.7.1.23). Catalysed by NAD+ kinase: Oter_2370.
NAD+ <=> Nicotinamide. NAD+ + Histone N6-acetyl-L-lysine + H2O <=> Nicotinamide + Histone-L-lysine + O-Acetyl-ADP-ribose + H+ (R10633, EC 2.3.1.286). Catalysed by NAD-dependent protein deacetylase/lipoamidase: Oter_0371.
NAD+ <=> Nicotinamide. NAD+ + Protein N6-acetyl-L-lysine + H2O <=> Nicotinamide + Protein lysine + O-Acetyl-ADP-ribose + H+ (R10634, EC 2.3.1.286). Catalysed by NAD-dependent protein deacetylase/lipoamidase: Oter_0371.
NAD+ <=> NADP+. NADPH + NAD+ + H+ <=> NADP+ + NADH + H+ (R13176, EC 7.1.1.1). Catalysed by proton-translocating NAD(P)+ transhydrogenase subunit alpha: Oter_4579, Oter_4580; proton-translocating NAD(P)+ transhydrogenase subunit beta: Oter_4578.
dGDP <=> dGTP. dGTP + Pyruvate <=> dGDP + Phosphoenolpyruvate (R01858, EC 2.7.1.40). Catalysed by pyruvate kinase: Oter_1561.
dGDP <=> dGMP. ATP + dGMP <=> ADP + dGDP (R02090, EC 2.7.4.8). Catalysed by guanylate kinase: Oter_0793.
dCDP <=> dCMP. ATP + dCMP <=> ADP + dCDP (R01665, EC 2.7.4.25). Catalysed by CMP/dCMP kinase: Oter_2112.
Links Enzyme N6-(lipoyl)lysine + 4-Methyl-2-oxopentanoate and [Dihydrolipoyllysine-residue (2-methylpropanoyl)transferase] S-(3-methylbutanoyl)dihydrolipoyllysine. 4-Methyl-2-oxopentanoate + Enzyme N6-(lipoyl)lysine <=> [Dihydrolipoyllysine-residue (2-methylpropanoyl)transferase] S-(3-methylbutanoyl)dihydrolipoyllysine + CO2 (R01702, EC 1.2.4.4). Catalysed by 2-oxoisovalerate dehydrogenase E1 component: Oter_4204.
1,4-beta-D-Mannan <=> D-Mannose. 1,4-beta-D-Mannan + (n-1) H2O <=> n D-Mannose (R01332, EC 3.2.1.78). Catalysed by mannan endo-1,4-beta-mannosidase: Oter_0031, Oter_3714, Oter_4304, Oter_4515.
L-Alanine <=> Pyruvate. L-Alanine + NAD+ + H2O <=> Pyruvate + Ammonia + NADH + H+ (R00396, EC 1.4.1.1). Catalysed by alanine dehydrogenase: Oter_2448.
L-Alanine <=> D-Alanine (R00401, EC 5.1.1.1). Catalysed by alanine racemase: Oter_2737.
2,3-Dihydroxytoluene <=> 2-Hydroxy-6-keto-2,4-heptadienoate. 2,3-Dihydroxytoluene + Oxygen <=> 2-Hydroxy-6-keto-2,4-heptadienoate (R04089, EC 1.13.11.2). Catalysed by catechol 2,3-dioxygenase: Oter_2282.
Formate <=> CO2. Formate + NAD+ <=> H+ + CO2 + NADH (R00519, EC 1.17.1.9). Catalysed by formate dehydrogenase iron-sulfur subunit: Oter_1739.
Indole <=> L-Tryptophan. L-Serine + Indole <=> L-Tryptophan + H2O (R00674, EC 4.2.1.20). Catalysed by tryptophan synthase alpha chain: Oter_2556; tryptophan synthase beta chain: Oter_2688; tryptophan synthase beta chain: Oter_0816.
Pyridoxal phosphate <=> Pyridoxamine phosphate. Pyridoxamine phosphate + H2O + Oxygen <=> Pyridoxal phosphate + Ammonia + Hydrogen peroxide (R00277, EC 1.4.3.5). Catalysed by pyridoxamine 5'-phosphate oxidase: Oter_0848, Oter_0885.
D-Gluconic acid <=> D-Glucono-1,5-lactone. D-Glucono-1,5-lactone + H2O <=> D-Gluconic acid (R01519, EC 3.1.1.17). Catalysed by gluconolactonase: Oter_3295, Oter_4181.
D-Glucono-1,5-lactone <=> beta-D-Glucose. beta-D-Glucose + NAD+ <=> D-Glucono-1,5-lactone + NADH + H+ (R01520, EC 1.1.1.47). Catalysed by glucose 1-dehydrogenase: Oter_3349.
D-Glucono-1,5-lactone <=> beta-D-Glucose. beta-D-Glucose + NADP+ <=> D-Glucono-1,5-lactone + NADPH + H+ (R01521, EC 1.1.1.47). Catalysed by glucose 1-dehydrogenase: Oter_3349.
D-Glucono-1,5-lactone <=> D-Glucose. D-Glucose + Ubiquinone <=> D-Glucono-1,5-lactone + Ubiquinol (R06620, EC 1.1.5.2). Catalysed by quinoprotein glucose dehydrogenase: Oter_0062.
D-Gluconic acid <=> 6-Phospho-D-gluconate. ATP + D-Gluconic acid <=> ADP + 6-Phospho-D-gluconate (R01737, EC 2.7.1.12). Catalysed by gluconokinase: Oter_0830.
2-Dehydro-3-deoxy-D-gluconate <=> (4S)-4,6-Dihydroxy-2,5-dioxohexanoate. 2-Dehydro-3-deoxy-D-gluconate + NAD+ <=> (4S)-4,6-Dihydroxy-2,5-dioxohexanoate + NADH + H+ (R01542, EC 1.1.1.127). Catalysed by 2-dehydro-3-deoxy-D-gluconate 5-dehydrogenase: Oter_4264.
O-Phospho-L-serine <=> L-Cysteine. O-Phospho-L-serine + Hydrogen sulfide <=> L-Cysteine + Orthophosphate (R07274, EC 2.5.1.47). Catalysed by cysteine synthase: Oter_2067, Oter_4407.
Tryptamine <=> Indole-3-acetaldehyde. Tryptamine + H2O + Oxygen <=> Indole-3-acetaldehyde + Ammonia + Hydrogen peroxide (R02173, EC 1.4.3.4). Catalysed by monoamine oxidase: Oter_1328.
Thymine <=> Thymidine. Thymidine + Orthophosphate <=> Thymine + 2-Deoxy-D-ribose 1-phosphate (R01570, EC 2.4.2.2). Catalysed by pyrimidine-nucleoside phosphorylase: Oter_1625, Oter_2567; purine/pyrimidine-nucleoside phosphorylase: Oter_1403.
dTTP <=> dTMP. dTTP + H2O <=> dTMP + Diphosphate (R11323, EC 3.6.1.-). Catalysed by nucleoside triphosphate pyrophosphatase: Oter_3755.
Thymidine <=> dTMP. dTMP + H2O <=> Thymidine + Orthophosphate (R01569, EC 3.1.3.5). Catalysed by 5'/3'-nucleotidase: Oter_2412.
Biotin <=> Biotinyl-5'-AMP. ATP + Biotin <=> Diphosphate + Biotinyl-5'-AMP (R01074, EC 6.3.4.15). Catalysed by BirA family transcriptional regulator, biotin operon repressor / biotin---[acetyl-CoA-carboxylase] ligase: Oter_0086, Oter_3315.
Biotinyl-5'-AMP <=> Holo-[carboxylase]. Biotinyl-5'-AMP + Apo-[carboxylase] <=> AMP + Holo-[carboxylase] (R05145, EC 6.3.4.15). Catalysed by BirA family transcriptional regulator, biotin operon repressor / biotin---[acetyl-CoA-carboxylase] ligase: Oter_0086, Oter_3315.
Urea <=> HCO3-. Urea + 2 H2O <=> HCO3- + 2 Ammonia (R13420, EC 3.5.1.5). Catalysed by urease subunit alpha: Oter_4222; urease subunit beta: Oter_4223; urease subunit gamma: Oter_4224.
HCO3- <=> CO2. HCO3- + H+ <=> CO2 + H2O (R10092, EC 4.2.1.1). Catalysed by carbonic anhydrase: Oter_2031, Oter_2574, Oter_3303.
ADP-glucose <=> alpha-Maltose 1-phosphate. ADP-glucose + D-Glucose 1-phosphate <=> ADP + alpha-Maltose 1-phosphate (R11530, EC 2.4.1.342). Catalysed by alpha-maltose-1-phosphate synthase: Oter_3256.
alpha-Maltose 1-phosphate <=> Amylose. alpha-Maltose 1-phosphate + Amylose(n) <=> Orthophosphate + Amylose(n+2) (R09994, EC 2.4.99.16). Catalysed by starch synthase (maltosyl-transferring): Oter_1105.
Starch <=> Dextrin. Starch <=> Dextrin + Maltose (R02112, EC 3.2.1.1). Catalysed by alpha-amylase: Oter_0867; maltose alpha-D-glucosyltransferase / alpha-amylase: Oter_1106.
Maltodextrin <=> Maltose. Maltodextrin + H2O <=> Maltose (R11262, EC 3.2.1.1). Catalysed by alpha-amylase: Oter_0867; maltose alpha-D-glucosyltransferase / alpha-amylase: Oter_1106.
Maltose <=> D-Glucose. Maltose + H2O <=> 2 D-Glucose (R00028, EC 3.2.1.20). Catalysed by alpha-glucosidase: Oter_0169, Oter_3217.
Maltose <=> alpha,alpha-Trehalose (R01557, EC 5.4.99.16). Catalysed by maltose alpha-D-glucosyltransferase / alpha-amylase: Oter_1106.
Maltose <=> D-Glucose. Amylose + n D-Glucose <=> n Maltose (R05196, EC 2.4.1.25). Catalysed by 4-alpha-glucanotransferase: Oter_0865, Oter_3276.
4a-Hydroxytetrahydrobiopterin <=> Dihydrobiopterin. 4a-Hydroxytetrahydrobiopterin <=> Dihydrobiopterin + H2O (R04734, EC 4.2.1.96). Catalysed by 4a-hydroxytetrahydrobiopterin dehydratase: Oter_1924.
Tetrahydrobiopterin <=> 7,8-Dihydrobiopterin. Tetrahydrobiopterin + NADP+ <=> 7,8-Dihydrobiopterin + NADPH + H+ (R11765, EC 1.5.1.3). Catalysed by dihydrofolate reductase: Oter_2446.
Naringenin 7-O-beta-D-glucoside <=> Naringin. Naringin + H2O <=> Naringenin 7-O-beta-D-glucoside + beta-L-Rhamnose (R13064, EC 3.2.1.40). Catalysed by alpha-L-rhamnosidase: Oter_2903, Oter_3063, Oter_3716.
Naringenin <=> Naringenin 7-O-beta-D-glucoside. Naringenin 7-O-beta-D-glucoside + H2O <=> Naringenin + beta-D-Glucose (R13081, EC 3.2.1.21). Catalysed by beta-glucosidase: Oter_0270, Oter_0817, Oter_1375, Oter_2190, Oter_3219, Oter_3351; beta-glucosidase: Oter_3623.
Tyramine <=> 4-Hydroxyphenylacetaldehyde. Tyramine + H2O + Oxygen <=> 4-Hydroxyphenylacetaldehyde + Ammonia + Hydrogen peroxide (R02382, EC 1.4.3.4). Catalysed by monoamine oxidase: Oter_1328.
(S)-4-Hydroxymandelonitrile <=> Dhurrin. Dhurrin + H2O <=> (S)-4-Hydroxymandelonitrile + beta-D-Glucose (R10035, EC 3.2.1.21). Catalysed by beta-glucosidase: Oter_0270, Oter_0817, Oter_1375, Oter_2190, Oter_3219, Oter_3351; beta-glucosidase: Oter_3623.
N-Acylsphingosine <=> Glucosylceramide. Glucosylceramide + H2O <=> D-Glucose + N-Acylsphingosine (R01498, EC 3.2.1.45). Catalysed by glucosylceramidase: Oter_1268, Oter_1287.
Reduced FMN <=> FMN. Reduced FMN + NADP+ <=> FMN + NADPH + H+ (R05706, EC 1.5.1.38). Catalysed by FMN reductase (NADPH): Oter_1861.
L-Ribulose 5-phosphate <=> L-Ribulose. ATP + L-Ribulose <=> ADP + L-Ribulose 5-phosphate (R02439, EC 2.7.1.16). Catalysed by L-ribulokinase: Oter_1383.
Molybdoenzyme molybdenum cofactor <=> Guanylyl molybdenum cofactor. Molybdoenzyme molybdenum cofactor + GTP <=> Guanylyl molybdenum cofactor + Diphosphate (R11581, EC 2.7.7.77). Catalysed by molybdenum cofactor guanylyltransferase: Oter_1742.
Molybdoenzyme molybdenum cofactor <=> Cytidylyl molybdenum cofactor. Molybdoenzyme molybdenum cofactor + CTP <=> Cytidylyl molybdenum cofactor + Diphosphate (R11582, EC 2.7.7.76). Catalysed by molybdenum cofactor cytidylyltransferase: Oter_0710.
Dopamine <=> 3,4-Dihydroxyphenylacetaldehyde. Dopamine + H2O + Oxygen <=> 3,4-Dihydroxyphenylacetaldehyde + Ammonia + Hydrogen peroxide (R04300, EC 1.4.3.4). Catalysed by monoamine oxidase: Oter_1328.
3-Methoxytyramine <=> 3-Methoxy-4-hydroxyphenylacetaldehyde. 3-Methoxytyramine + H2O + Oxygen <=> 3-Methoxy-4-hydroxyphenylacetaldehyde + Hydrogen peroxide + Ammonia (R04890, EC 1.4.3.4). Catalysed by monoamine oxidase: Oter_1328.
5-Oxoproline <=> L-Glutamate. ATP + 5-Oxoproline + 2 H2O <=> ADP + Orthophosphate + L-Glutamate (R00251, EC 3.5.2.9). Catalysed by 5-oxoprolinase (ATP-hydrolysing) subunit A: Oter_2827.
Propanoate <=> Propanoyl-CoA. ATP + Propanoate + CoA <=> AMP + Diphosphate + Propanoyl-CoA (R00925, EC 6.2.1.1). Catalysed by acetyl-CoA synthetase: Oter_2831.
Propanoate <=> Propanoyl phosphate. ATP + Propanoate <=> ADP + Propanoyl phosphate (R01353, EC 2.7.2.1). Catalysed by acetate kinase: Oter_1292.
D-Tagatose 6-phosphate <=> D-Tagatose 1,6-bisphosphate. D-Tagatose 6-phosphate + ATP <=> D-Tagatose 1,6-bisphosphate + ADP (R03236, EC 2.7.1.11). Catalysed by ATP-dependent phosphofructokinase / diphosphate-dependent phosphofructokinase: Oter_1401.
myo-Inositol 4-phosphate <=> myo-Inositol. myo-Inositol 4-phosphate + H2O <=> myo-Inositol + Orthophosphate (R01186, EC 3.1.3.25). Catalysed by myo-inositol-1(or 4)-monophosphatase: Oter_0333, Oter_3177.
Agmatine <=> N-Carbamoylputrescine. Agmatine + H2O <=> N-Carbamoylputrescine + Ammonia (R01416, EC 3.5.3.12). Catalysed by agmatine deiminase: Oter_2858.
N-Carbamoylputrescine <=> Putrescine. N-Carbamoylputrescine + H2O <=> Putrescine + CO2 + Ammonia (R01152, EC 3.5.1.53). Catalysed by N-carbamoylputrescine amidase: Oter_2857.
4-Aminobutyraldehyde <=> 4-Aminobutanoate. 4-Aminobutyraldehyde + NADP+ + H2O <=> 4-Aminobutanoate + NADPH + H+ (R01986, EC 1.2.1.3). Catalysed by aldehyde dehydrogenase (NAD+): Oter_1695.
4-Aminobutyraldehyde <=> 4-Aminobutanoate. 4-Aminobutyraldehyde + NAD+ + H2O <=> 4-Aminobutanoate + NADH + H+ (R02549, EC 1.2.1.3). Catalysed by aldehyde dehydrogenase (NAD+): Oter_1695.
L-Noradrenaline <=> 3,4-Dihydroxymandelaldehyde. L-Noradrenaline + H2O + Oxygen <=> 3,4-Dihydroxymandelaldehyde + Ammonia + Hydrogen peroxide (R02532, EC 1.4.3.4). Catalysed by monoamine oxidase: Oter_1328.
3,4-Dihydroxymandelaldehyde <=> L-Adrenaline. L-Adrenaline + H2O + Oxygen <=> 3,4-Dihydroxymandelaldehyde + Methylamine + Hydrogen peroxide (R02919, EC 1.4.3.4). Catalysed by monoamine oxidase: Oter_1328.
L-Metanephrine <=> 3-Methoxy-4-hydroxyphenylglycolaldehyde. L-Metanephrine + H2O + Oxygen <=> 3-Methoxy-4-hydroxyphenylglycolaldehyde + Hydrogen peroxide + Methylamine (R04894, EC 1.4.3.4). Catalysed by monoamine oxidase: Oter_1328.
L-Normetanephrine <=> 3-Methoxy-4-hydroxyphenylglycolaldehyde. L-Normetanephrine + H2O + Oxygen <=> 3-Methoxy-4-hydroxyphenylglycolaldehyde + Ammonia + Hydrogen peroxide (R04893, EC 1.4.3.4). Catalysed by monoamine oxidase: Oter_1328.
L-Glutamate 5-semialdehyde <=> L-Glutamate. L-Glutamate 5-semialdehyde + NAD+ + H2O <=> L-Glutamate + NADH + H+ (R00245, EC 1.2.1.88). Catalysed by RHH-type transcriptional regulator, proline utilization regulon repressor / proline dehydrogenase / delta 1-pyrroline-5-carboxylate dehydrogenase: Oter_0715.
3'-Phosphoadenylyl sulfate <=> Adenylyl sulfate. 3'-Phosphoadenylyl sulfate + H2O <=> Adenylyl sulfate + Orthophosphate (R00508, EC 3.1.3.7). Catalysed by bifunctional oligoribonuclease and PAP phosphatase NrnA: Oter_2816.
Parapyruvate <=> Pyruvate. Parapyruvate <=> 2 Pyruvate (R00008, EC 4.1.3.17). Catalysed by 4-hydroxy-4-methyl-2-oxoglutarate aldolase: Oter_3025.
D-Galactose <=> D-Tagatose (R13545, EC 5.3.1.4). Catalysed by L-arabinose isomerase: Oter_1382.
UDP-L-arabinose <=> UDP-L-arabinofuranose (R09009, EC 5.4.99.9). Catalysed by UDP-galactopyranose mutase: Oter_3621.
Arabinan <=> L-Arabinose. Arabinan + H2O <=> Arabinan + L-Arabinose (R01762, EC 3.2.1.55). Catalysed by alpha-L-arabinofuranosidase: Oter_0330, Oter_1374, Oter_1817, Oter_3208, Oter_3212, Oter_3225, Oter_4336.
Lactose <=> alpha-D-Glucose + D-Galactose. Lactose + H2O <=> alpha-D-Glucose + D-Galactose (R01678, EC 3.2.1.23). Catalysed by beta-galactosidase: Oter_0992, Oter_1355, Oter_2051, Oter_2929, Oter_3378, Oter_3614.
Raffinose <=> Sucrose. Raffinose + H2O <=> D-Galactose + Sucrose (R01103, EC 3.2.1.22). Catalysed by alpha-galactosidase: Oter_1363, Oter_2301, Oter_3220.
Melibiose <=> D-Glucose. Melibiose + H2O <=> D-Galactose + D-Glucose (R01101, EC 3.2.1.22). Catalysed by alpha-galactosidase: Oter_1363, Oter_2301, Oter_3220.
D-Gal alpha 1->6D-Gal alpha 1->6D-Glucose <=> D-Galactose. D-Gal alpha 1->6D-Gal alpha 1->6D-Glucose + H2O <=> D-Galactose + Melibiose (R05549, EC 3.2.1.22). Catalysed by alpha-galactosidase: Oter_1363, Oter_2301, Oter_3220.
Raffinose <=> Stachyose. Stachyose + H2O <=> Raffinose + D-Galactose (R03634, EC 3.2.1.22). Catalysed by alpha-galactosidase: Oter_1363, Oter_2301, Oter_3220.
sn-Glycerol 3-phosphate <=> Glycerone phosphate. sn-Glycerol 3-phosphate + NAD+ <=> Glycerone phosphate + NADH + H+ (R00842, EC 1.1.1.94). Catalysed by glycerol-3-phosphate dehydrogenase (NAD(P)+): Oter_2230.
sn-Glycerol 3-phosphate <=> Glycerone phosphate. sn-Glycerol 3-phosphate + NADP+ <=> Glycerone phosphate + NADPH + H+ (R00844, EC 1.1.1.94). Catalysed by glycerol-3-phosphate dehydrogenase (NAD(P)+): Oter_2230.
sn-Glycerol 3-phosphate <=> Glycerol. ATP + Glycerol <=> ADP + sn-Glycerol 3-phosphate (R00847, EC 2.7.1.30). Catalysed by glycerol kinase: Oter_1488.
sn-Glycerol 3-phosphate <=> 1-Acyl-sn-glycerol 3-phosphate. Acyl phosphate + sn-Glycerol 3-phosphate <=> 1-Acyl-sn-glycerol 3-phosphate + Orthophosphate (R12241, EC 2.3.1.275). Catalysed by acyl phosphate:glycerol-3-phosphate acyltransferase: Oter_3520.
1,2-Diacyl-sn-glycerol <=> 3-D-Glucosyl-1,2-diacylglycerol. UDP-glucose + 1,2-Diacyl-sn-glycerol <=> UDP + 3-D-Glucosyl-1,2-diacylglycerol (R02689, EC 2.4.1.315). Catalysed by processive 1,2-diacylglycerol beta-glucosyltransferase: Oter_2539, Oter_4013.
3-D-Glucosyl-1,2-diacylglycerol <=> Diglucosyldiacylglycerol. 3-D-Glucosyl-1,2-diacylglycerol + UDP-glucose <=> Diglucosyldiacylglycerol + UDP (R04377, EC 2.4.1.315). Catalysed by processive 1,2-diacylglycerol beta-glucosyltransferase: Oter_2539, Oter_4013.
1,2-Diacyl-sn-glycerol <=> 1,2-Diacyl-3-alpha-D-glucosyl-sn-glycerol. UDP-glucose + 1,2-Diacyl-sn-glycerol <=> UDP + 1,2-Diacyl-3-alpha-D-glucosyl-sn-glycerol (R10850, EC 2.4.1.337). Catalysed by 1,2-diacylglycerol 3-alpha-glucosyltransferase: Oter_0790.
Lactosylceramide <=> Globotriaosylceramide. H2O + Globotriaosylceramide <=> D-Galactose + Lactosylceramide (R05961, EC 3.2.1.22). Catalysed by alpha-galactosidase: Oter_1363, Oter_2301, Oter_3220.

Name of this pathway: Metabolic pathways - Opitutus terrae
KEGG pathway ote01100
